Lysine degradation - Pseudarthrobacter sp. So.54
KEGG pathway psso00310
Organism: Pseudarthrobacter sp. So.54 (Prokaryotes > Bacteria > Actinomycetota > Pseudarthrobacter)
Genes are placed on KEGG's reference pathway by orthology. The organism may not use every step.
Only part of this genome's gene assignments is listed here.
Class: Metabolism > Amino acid metabolism

Reactions:
* Crotonoyl-CoA => (S)-3-Hydroxybutanoyl-CoA. (S)-3-Hydroxybutanoyl-CoA <=> Crotonoyl-CoA + H2O (R03026, EC 4.2.1.17). Catalysed by enoyl-CoA hydratase: ACOM2C_14250.
* Enzyme N6-(dihydrolipoyl)lysine => Enzyme N6-(lipoyl)lysine. Enzyme N6-(dihydrolipoyl)lysine + NAD+ <=> Enzyme N6-(lipoyl)lysine + NADH + H+ (R07618, EC 1.8.1.4). Catalysed by dihydrolipoyl dehydrogenase: lpdA (ACOM2C_00570).
* 4-Trimethylammoniobutanal => 4-Trimethylammoniobutanoate. 4-Trimethylammoniobutanal + NAD+ + H2O <=> 4-Trimethylammoniobutanoate + NADH + H+ (R03283, EC 1.2.1.3). Catalysed by aldehyde dehydrogenase (NAD+): ACOM2C_04685.
